1_base (AuReMe/MeneVal): stachyose degradation
Organism: an organism or community that the file does not name
6 reactions and 10 genes.

reaction | equation | compartment | EC | gene rule | PMID
Alpha-galactosidase | stachyose + H2O → raffinose + α-D-galactopyranose | cytosol | - | (c5124) or (c1174) or (c1920) | -
Galactokinase | α-D-galactopyranose + ATP ⇌ H+ + α-D-galactose 1-phosphate + ADP | cytosol | - | (c2570) or (c0833) | -
UDPglucose:alpha-D-galactose-1-phosphate uridylyltransferase | UDP-α-D-glucose + α-D-galactose 1-phosphate ⇌ UDP-α-D-galactose + α-D-glucopyranose 1-phosphate | cytosol | - | c0834 | -
UDP-glucose 4-epimerase | UDP-α-D-glucose ⇌ UDP-α-D-galactose | cytosol | - | (c0835 and c2560) or (c2560) or (c0835) | -
Galactose-1-phosphate uridylyltransferase | H+ + UTP + α-D-galactose 1-phosphate ⇌ UDP-α-D-galactose + diphosphate | cytosol | - | c0834 | -
UTP--glucose-1-phosphate uridylyltransferase | α-D-glucopyranose 1-phosphate + H+ + UTP ⇌ UDP-α-D-glucose + diphosphate | cytosol | - | (c2567) or (c1700) | -